One subsystem of Achromobacter xylosoxidans EHD_G1410 (cristalzucsd/Achromobacter_xylosoxidans), a genome-scale metabolic model of Achromobacter xylosoxidans: 32 reactions and 25 genes.
The model file names no subsystems; reactions are grouped by the subsystem or pathway that their identifiers have in BiGG, VMH, KEGG or MetaCyc, so a group may be only a fragment of its pathway.

1. Murein D,D-endopeptidase (murein5px4p) (periplasm)
   H2O + Two disacharide linked murein units, pentapeptide crosslinked tetrapeptide (A2pm->D-ala) (middle of chain) -> Two linked disacharide pentapeptide and tetrapeptide murein units (uncrosslinked, middle of chain)  (periplasm)
   Genes: fig|222.366.peg.2417 or fig|222.366.peg.2873 or fig|222.366.peg.3798 or fig|222.366.peg.1063
   MetaNetX MNXR101436

2. Murein D,D-endopeptidase (murein4px4px4p) (periplasm)
   H2O + Three disacharide linked murein units (tetrapeptide crosslinked tetrapeptide (A2pm->D-ala) & tetrapeptide corsslinked tetrapeptide (A2pm->D-ala)) (middle of chain) -> Three disacharide linked murein units (tetrapeptide crosslinked tetrapeptide (A2pm->D-ala), one uncrosslinked tetrapaptide) (middle of chain)  (periplasm)
   Genes: fig|222.366.peg.2417 or fig|222.366.peg.2873 or fig|222.366.peg.3798 or fig|222.366.peg.1063
   MetaNetX MNXR143211

3. Murein lytic transglycosylase (murein4px4p4p) (periplasm)
   Three disacharide linked murein units (tetrapeptide crosslinked tetrapeptide (A2pm->D-ala), one uncrosslinked tetrapaptide) (middle of chain) -> N-Acetyl-D-glucosamine(anhydrous)N-Acetylmuramyl-tetrapeptide + Two disacharide linked murein units, tetrapeptide corsslinked tetrapeptide (A2pm->D-ala) (middle of chain)  (periplasm)
   Genes: fig|222.366.peg.2705 or fig|222.366.peg.4517 or fig|222.366.peg.1711 or fig|222.366.peg.5642
   MetaNetX MNXR143248

4. GlcNAc-anhMurNAc tetrapeptide transport in via proton symport (periplasm)
   H+ [periplasm] + N-Acetyl-D-glucosamine(anhydrous)N-Acetylmuramyl-tetrapeptide [periplasm] -> H+ [cytoplasm] + N-Acetyl-D-glucosamine(anhydrous)N-Acetylmuramyl-tetrapeptide [cytoplasm]
   Genes: fig|222.366.peg.5131
   MetaNetX MNXR95549

5. N-Acetyl-D-glucosamine(anhydrous)N-Acetylmuramyl-tetrapeptide L,D-carboxypeptidase
   N-Acetyl-D-glucosamine(anhydrous)N-Acetylmuramyl-tetrapeptide + H2O -> N-Acetyl-D-glucosamine(anhydrous)N-Acetylmuramyl-tripeptide + D-Alanine  (cytoplasm)
   Genes: fig|222.366.peg.2490
   MetaNetX MNXR95547

6. N-Acetyl-D-glucosamine(anhydrous)N-Acetylmuramyl-tripeptide beta -1,4-N-acetylglucosaminidase
   N-Acetyl-D-glucosamine(anhydrous)N-Acetylmuramyl-tripeptide + H2O -> 1,6-anhydrous-N-Acetylmuramyl-tripeptide + N-Acetyl-D-glucosamine  (cytoplasm)
   Genes: fig|222.366.peg.3237
   MetaNetX MNXR95544

7. Anhydrous-N-Acetylmuramyl-tripeptide amidase
   1,6-anhydrous-N-Acetylmuramyl-tripeptide + H2O -> 1,6-anhydrous-N-Acetylmuramate + L-alanine-D-glutamate-meso-2,6-diaminoheptanedioate  (cytoplasm)
   Genes: fig|222.366.peg.349
   MetaNetX MNXR95792

8. L-alanyl-gamma-D-glutamyl-meso-diaminopimelate hydrolase
   H2O + L-alanine-D-glutamate-meso-2,6-diaminoheptanedioate -> Meso-2,6-Diaminoheptanedioate + L-alanine-D-glutamate  (cytoplasm)
   Genes: fig|222.366.peg.5743
   MetaNetX MNXR101002

9. UDP-N-acetylmuramate:L-alanyl-gamma-D-glutamyl-meso-diaminopimelate ligase
   UDP-N-acetylmuramate + ATP + L-alanine-D-glutamate-meso-2,6-diaminoheptanedioate -> H+ + ADP + Phosphate + UDP-N-acetylmuramoyl-L-alanyl-D-gamma-glutamyl-meso-2,6-diaminopimelate  (cytoplasm)
   Genes: fig|222.366.peg.2579
   MetaNetX MNXR143440

10. 1,6-anhydrous-N-Acetylmuramate kinase
   ATP + H2O + 1,6-anhydrous-N-Acetylmuramate -> H+ + N-acetylmuramate 6-phosphate + ADP  (cytoplasm)
   Genes: fig|222.366.peg.2624
   MetaNetX MNXR95840

11. N-Acetyl-D-glucosamine(anhydrous)N-Acetylmuramyl-tripeptide amidase
   N-Acetyl-D-glucosamine(anhydrous)N-Acetylmuramyl-tripeptide + H2O -> N-Acetyl-D-glucosamine(anhydrous)N-Acetylmuramic acid + L-alanine-D-glutamate-meso-2,6-diaminoheptanedioate  (cytoplasm)
   Genes: fig|222.366.peg.349
   MetaNetX MNXR95543

12. N-Acetyl-D-glucosamine(anhydrous)N-Acetylmuramyl beta -1,4-N-acetylglucosaminidase
   N-Acetyl-D-glucosamine(anhydrous)N-Acetylmuramic acid + H2O -> N-Acetyl-D-glucosamine + 1,6-anhydrous-N-Acetylmuramate  (cytoplasm)
   Genes: fig|222.366.peg.3237
   MetaNetX MNXR95550

13. N-Acetyl-D-glucosamine(anhydrous)N-Acetylmuramyl-tetrapeptide beta -1,4-N-acetylglucosaminidase
   N-Acetyl-D-glucosamine(anhydrous)N-Acetylmuramyl-tetrapeptide + H2O -> N-Acetyl-D-glucosamine + 1,6-anhydrous-N-Acetylmuramyl-tetrapeptide  (cytoplasm)
   Genes: fig|222.366.peg.3237
   MetaNetX MNXR95548

14. Anhydrous-N-Acetylmuramyl-tetrapeptide L,D-carboxypeptidase
   1,6-anhydrous-N-Acetylmuramyl-tetrapeptide + H2O -> 1,6-anhydrous-N-Acetylmuramyl-tripeptide + D-Alanine  (cytoplasm)
   Genes: fig|222.366.peg.2490
   MetaNetX MNXR95794

15. Anhydrous-N-Acetylmuramyl-tetrapeptide amidase
   1,6-anhydrous-N-Acetylmuramyl-tetrapeptide + H2O -> L-alanine-D-glutamate-meso-2,6-diaminoheptanedioate-D-alanine + 1,6-anhydrous-N-Acetylmuramate  (cytoplasm)
   Genes: fig|222.366.peg.349
   MetaNetX MNXR95793

16. Tetrapeptide L,D-carboxypeptidase
   L-alanine-D-glutamate-meso-2,6-diaminoheptanedioate-D-alanine + H2O -> D-Alanine + L-alanine-D-glutamate-meso-2,6-diaminoheptanedioate  (cytoplasm)
   Genes: fig|222.366.peg.2490
   MetaNetX MNXR95049

17. UDP-N-acetylmuramate:L-alanyl-gamma-D-glutamyl-meso-diaminopimelate-D-alanine ligase
   UDP-N-acetylmuramate + ATP + L-alanine-D-glutamate-meso-2,6-diaminoheptanedioate-D-alanine -> H+ + ADP + Phosphate + UDP-N-acetylmuramoyl-L-alanyl-D-gamma-glutamyl-meso-2,6-diaminopimelate-D-alanine  (cytoplasm)
   Genes: fig|222.366.peg.2579
   MetaNetX MNXR143441

18. UDP-N-acetylmuramoyl-L-alanyl-D-gamma-glutamyl-meso-2,6-diaminopimelate-D-alanine L,D-carboxypeptidase
   UDP-N-acetylmuramoyl-L-alanyl-D-gamma-glutamyl-meso-2,6-diaminopimelate-D-alanine + H2O -> UDP-N-acetylmuramoyl-L-alanyl-D-gamma-glutamyl-meso-2,6-diaminopimelate + D-Alanine  (cytoplasm)
   Genes: fig|222.366.peg.2490
   MetaNetX MNXR105116

19. N-Acetyl-D-glucosamine(anhydrous)N-Acetylmuramyl-tetrapeptide amidase
   N-Acetyl-D-glucosamine(anhydrous)N-Acetylmuramyl-tetrapeptide + H2O -> L-alanine-D-glutamate-meso-2,6-diaminoheptanedioate-D-alanine + N-Acetyl-D-glucosamine(anhydrous)N-Acetylmuramic acid  (cytoplasm)
   Genes: fig|222.366.peg.349
   MetaNetX MNXR95546

20. N-Acetyl-D-glucosamine(anhydrous)N-Acetylmuramyl-tetrapeptide amidase (periplasm)
   H2O + N-Acetyl-D-glucosamine(anhydrous)N-Acetylmuramyl-tetrapeptide -> L-alanine-D-glutamate-meso-2,6-diaminoheptanedioate-D-alanine + N-Acetyl-D-glucosamine(anhydrous)N-Acetylmuramic acid  (periplasm)
   Genes: fig|222.366.peg.3625 or fig|222.366.peg.3115 or fig|222.366.peg.4465
   MetaNetX MNXR95546

21. Tetrapeptide L,D-carboxypeptidase (periplasm)
   H2O + L-alanine-D-glutamate-meso-2,6-diaminoheptanedioate-D-alanine -> L-alanine-D-glutamate-meso-2,6-diaminoheptanedioate + D-Alanine  (periplasm)
   Genes: fig|222.366.peg.3798
   MetaNetX MNXR95049

22. Tripeptide (LalaDgluMdap) transport via ABC system (periplasm)
   L-alanine-D-glutamate-meso-2,6-diaminoheptanedioate [periplasm] + ATP [cytoplasm] + H2O [cytoplasm] -> H+ [cytoplasm] + ADP [cytoplasm] + Phosphate [cytoplasm] + L-alanine-D-glutamate-meso-2,6-diaminoheptanedioate [cytoplasm]
   Genes: (fig|222.366.peg.2097 and fig|222.366.peg.2096) or fig|222.366.peg.3169 or (fig|222.366.peg.2095 and fig|222.366.peg.4771 and fig|222.366.peg.3455)
   MetaNetX MNXR94970

23. GlcNAc-anhMurNAc transport in via proton symport (periplasm)
   H+ [periplasm] + N-Acetyl-D-glucosamine(anhydrous)N-Acetylmuramic acid [periplasm] -> H+ [cytoplasm] + N-Acetyl-D-glucosamine(anhydrous)N-Acetylmuramic acid [cytoplasm]
   Genes: fig|222.366.peg.5131
   MetaNetX MNXR95555

24. N-Acetyl-D-glucosamine(anhydrous)N-Acetylmuramyl-tetrapeptide L,D-carboxypeptidase (periplasmic)
   H2O + N-Acetyl-D-glucosamine(anhydrous)N-Acetylmuramyl-tetrapeptide -> N-Acetyl-D-glucosamine(anhydrous)N-Acetylmuramyl-tripeptide + D-Alanine  (periplasm)
   Genes: fig|222.366.peg.3798
   MetaNetX MNXR95547

25. GlcNAc-anhMurNAc tripeptide transport in via proton symport (periplasm)
   H+ [periplasm] + N-Acetyl-D-glucosamine(anhydrous)N-Acetylmuramyl-tripeptide [periplasm] -> H+ [cytoplasm] + N-Acetyl-D-glucosamine(anhydrous)N-Acetylmuramyl-tripeptide [cytoplasm]
   Genes: fig|222.366.peg.5131
   MetaNetX MNXR95545

26. N-Acetyl-D-glucosamine(anhydrous)N-Acetylmuramyl-tripeptide amidase (periplasm)
   H2O + N-Acetyl-D-glucosamine(anhydrous)N-Acetylmuramyl-tripeptide -> L-alanine-D-glutamate-meso-2,6-diaminoheptanedioate + N-Acetyl-D-glucosamine(anhydrous)N-Acetylmuramic acid  (periplasm)
   Genes: fig|222.366.peg.3625 or fig|222.366.peg.3115 or fig|222.366.peg.4465
   MetaNetX MNXR95543

27. Murein D,D-endopeptidase (murein4px4p) (periplasm)
   H2O + Two disacharide linked murein units, tetrapeptide corsslinked tetrapeptide (A2pm->D-ala) (middle of chain) -> Two linked disacharide tetrapeptide murein units (uncrosslinked, middle of chain)  (periplasm)
   Genes: fig|222.366.peg.3798 or fig|222.366.peg.2417 or fig|222.366.peg.2873 or fig|222.366.peg.2625
   MetaNetX MNXR143210

28. Murein lytic transglycosylase (murein4p4p) (periplasm)
   Two linked disacharide tetrapeptide murein units (uncrosslinked, middle of chain) -> 2 N-Acetyl-D-glucosamine(anhydrous)N-Acetylmuramyl-tetrapeptide  (periplasm)
   Genes: fig|222.366.peg.2705 or fig|222.366.peg.4517 or fig|222.366.peg.1711 or fig|222.366.peg.5642
   MetaNetX MNXR143245

29. Murein D,D-endopeptidase (murein3px4p) (periplasm)
   Two disacharide linked murein units, tripeptide crosslinked tetrapeptide (A2pm->D-ala) (middle of chain) + H2O -> Two linked disacharide tetrapeptide and tripeptide murein units (uncrosslinked, middle of chain)  (periplasm)
   Genes: fig|222.366.peg.3798 or fig|222.366.peg.2417 or fig|222.366.peg.2873 or fig|222.366.peg.2625
   MetaNetX MNXR101435

30. Murein lytic transglycosylase (murein4p3p) (periplasm)
   Two linked disacharide tetrapeptide and tripeptide murein units (uncrosslinked, middle of chain) -> N-Acetyl-D-glucosamine(anhydrous)N-Acetylmuramyl-tetrapeptide + N-Acetyl-D-glucosamine(anhydrous)N-Acetylmuramyl-tripeptide  (periplasm)
   Genes: fig|222.366.peg.2705 or fig|222.366.peg.4517 or fig|222.366.peg.1711 or fig|222.366.peg.5642
   MetaNetX MNXR143246

31. Murein L,D-endopeptidase (murein3px3p) (periplasm)
   H2O + Two disacharide linked murein units, tripeptide crosslinked tripeptide (A2pm->A2pm) (middle of chain) -> Two linked disacharide tripeptide murein units (uncrosslinked, middle of chain)  (periplasm)
   Genes: fig|222.366.peg.2417 or fig|222.366.peg.3798
   MetaNetX MNXR143242

32. Murein lytic transglycosylase (murein3p3p) (periplasm)
   Two linked disacharide tripeptide murein units (uncrosslinked, middle of chain) -> 2 N-Acetyl-D-glucosamine(anhydrous)N-Acetylmuramyl-tripeptide  (periplasm)
   Genes: fig|222.366.peg.2705 or fig|222.366.peg.4517 or fig|222.366.peg.1711 or fig|222.366.peg.5642
   MetaNetX MNXR143247

Genes: fig|222.366.peg.5743, fig|222.366.peg.2490, fig|222.366.peg.2097, fig|222.366.peg.2096, fig|222.366.peg.3169, fig|222.366.peg.2095, fig|222.366.peg.4771, fig|222.366.peg.3455, fig|222.366.peg.5131, fig|222.366.peg.3625, fig|222.366.peg.3115, fig|222.366.peg.4465, fig|222.366.peg.3798, fig|222.366.peg.2624, fig|222.366.peg.3237, fig|222.366.peg.2705, fig|222.366.peg.4517, fig|222.366.peg.1711, fig|222.366.peg.5642, fig|222.366.peg.2417, fig|222.366.peg.2873, fig|222.366.peg.1063, fig|222.366.peg.2625, fig|222.366.peg.2579, fig|222.366.peg.349

Subsystem: Murein Recycling